# One carbon pool by folate - Synechococcus elongatus PCC6301
KEGG pathway syc00670
Organism: Synechococcus elongatus PCC6301 (Prokaryotes > Bacteria > Cyanobacteriota > Synechococcus)
Projected from a reference pathway through KEGG orthologs, so not all of it need apply to this organism.
Class: Metabolism > Metabolism of cofactors and vitamins

C1-unit interconversion, prokaryotes (module M00140, partly present):
(1) Tetrahydrofolate <=> 5,10-Methylenetetrahydrofolate. 5,10-Methylenetetrahydrofolate + Glycine + H2O <=> Tetrahydrofolate + L-Serine (R00945, EC 2.1.2.1). Catalysed by glycine hydroxymethyltransferase: gylA (syc1231_d).
(2) 5,10-Methylenetetrahydrofolate <=> 5,10-Methenyltetrahydrofolate. 5,10-Methylenetetrahydrofolate + NADP+ <=> 5,10-Methenyltetrahydrofolate + NADPH (R01220, EC 1.5.1.5). Catalysed by methylenetetrahydrofolate dehydrogenase (NADP+) / methenyltetrahydrofolate cyclohydrolase: folD (syc0759_d).
(3) 5,10-Methenyltetrahydrofolate <=> 10-Formyltetrahydrofolate. 5,10-Methenyltetrahydrofolate + H2O <=> 10-Formyltetrahydrofolate + H+ (R01655, EC 3.5.4.9). Catalysed by methylenetetrahydrofolate dehydrogenase (NADP+) / methenyltetrahydrofolate cyclohydrolase: folD.
(4) 10-Formyltetrahydrofolate <=> Tetrahydrofolate. Reaction R00943. No gene is listed for this step.

Methionine degradation (module M00035, partly present):
(1) L-Methionine => S-Adenosyl-L-methionine. Orthophosphate + Diphosphate + S-Adenosyl-L-methionine <=> ATP + L-Methionine + H2O (R00177, EC 2.5.1.6). Catalysed by S-adenosylmethionine synthetase: metK (syc1641_d).
(2) S-Adenosyl-L-methionine => S-Adenosyl-L-homocysteine. S-Adenosyl-L-methionine + DNA cytosine <=> S-Adenosyl-L-homocysteine + 5-Methylcytosine in DNA (R04858, EC 2.1.1.37). Catalysed by DNA (cytosine-5)-methyltransferase 1: syc1644_d.
(3) S-Adenosyl-L-homocysteine => L-Homocysteine. S-Adenosyl-L-homocysteine + H2O <=> Adenosine + L-Homocysteine (R00192, EC 3.13.2.1). Catalysed by adenosylhomocysteinase: ahcY (syc0906_c).
(4) L-Serine + L-Homocysteine => L-Cystathionine. Reaction R01290. No gene is listed for this step.

Further reactions:
* 5-Methyltetrahydrofolate <=> Tetrahydrofolate. 5-Methyltetrahydrofolate + L-Homocysteine <=> Tetrahydrofolate + L-Methionine (R00946, EC 2.1.1.13). Catalysed by 5-methyltetrahydrofolate--homocysteine methyltransferase: metH (syc0184_c).
* Tetrahydrofolate <=> 5,10-Methylenetetrahydrofolate. [Protein]-S8-aminomethyldihydrolipoyllysine + Tetrahydrofolate <=> Dihydrolipoylprotein + 5,10-Methylenetetrahydrofolate + Ammonia (R04125, EC 2.1.2.10). Catalysed by glycine cleavage system T protein (aminomethyltransferase): gcvT (syc1794_c).
* 5,10-Methylenetetrahydrofolate <=> Tetrahydrofolate. 5,10-Methylenetetrahydrofolate + dUMP + NADPH + H+ <=> Tetrahydrofolate + dTMP + NADP+ (R06613, EC 2.1.1.148). Catalysed by thymidylate synthase (FAD): syc0504_d.
* 5,10-Methylenetetrahydrofolate => 5-Methyltetrahydrofolate. 5-Methyltetrahydrofolate + NAD+ <=> 5,10-Methylenetetrahydrofolate + NADH + H+ (R07168, EC 1.5.1.54). Catalysed by methylenetetrahydrofolate reductase (NADH): syc0244_c.
* 5,10-Methenyltetrahydrofolate => Folinic acid. Folinic acid <=> 5,10-Methenyltetrahydrofolate + H2O (R02300, EC 2.1.2.10). Catalysed by glycine cleavage system T protein (aminomethyltransferase): gcvT.
* Folinic acid => 5,10-Methenyltetrahydrofolate. ATP + Folinic acid + H+ <=> ADP + Orthophosphate + 5,10-Methenyltetrahydrofolate (R02301, EC 6.3.3.2). Catalysed by 5-formyltetrahydrofolate cyclo-ligase: syc0253_c.
* 5,10-Methenyltetrahydrofolate => Tetrahydrofolate. 5'-Phosphoribosylglycinamide + 5,10-Methenyltetrahydrofolate + H2O <=> 5'-Phosphoribosyl-N-formylglycinamide + Tetrahydrofolate (R04326, EC 2.1.2.2). Catalysed by phosphoribosylglycinamide formyltransferase 1: purN (syc0584_d).
* 10-Formyltetrahydrofolate => Tetrahydrofolate. 10-Formyltetrahydrofolate + H2O <=> Formate + Tetrahydrofolate (R00944, EC 3.5.1.10). Catalysed by formyltetrahydrofolate deformylase: purU (syc0537_d).
* 10-Formyltetrahydrofolate <=> Tetrahydrofolate. 10-Formyltetrahydrofolate + 5'-Phosphoribosylglycinamide <=> Tetrahydrofolate + 5'-Phosphoribosyl-N-formylglycinamide (R04325, EC 2.1.2.2). Catalysed by phosphoribosylglycinamide formyltransferase 1: purN.
* 10-Formyltetrahydrofolate <=> Tetrahydrofolate. 10-Formyltetrahydrofolate + 1-(5'-Phosphoribosyl)-5-amino-4-imidazolecarboxamide <=> Tetrahydrofolate + 1-(5'-Phosphoribosyl)-5-formamido-4-imidazolecarboxamide (R04560, EC 2.1.2.3). Catalysed by phosphoribosylaminoimidazolecarboxamide formyltransferase / IMP cyclohydrolase: purH (syc1119_c).

Other genes on the map:
* gcvP (syc2046_c): glycine dehydrogenase [K00281; EC 1.4.4.2]
* phdD (syc0352_d): dihydrolipoamide dehydrogenase [K00382; EC 1.8.1.4]
* gcvH (syc2047_c): glycine decarboxylase complex H-protein [K02437]

Modules complete in this genome:
* Glycine cleavage system (M00621)
